One subsystem of Path2Models BMID000000140669, a genome-scale metabolic model of Acaryochloris marina (strain MBIC 11017): 44 reactions and 20 genes.
The model assigns no subsystems; reactions are grouped by the KEGG pathway of their KEGG reaction, so a group may be only a fragment of its pathway. Arrows are two-way because the pipeline did not curate directions.

1. R07765, EC 1.3.1.93
   H(+) + NADH(2-) + (2E)-Octadecenoyl-[acp] ⇌ Octadecanoyl-[acyl-carrier protein] + NAD(+)  (intracellular)
   Genes: AM1_3154

2. Acyl-[acyl-carrier-protein],hydrogen-donor:oxygen oxidoreductase, EC 1.14.19.2
   Oleoyl-[acyl-carrier protein] + 2 H2O + an oxidized electron acceptor ⇌ Octadecanoyl-[acyl-carrier protein] + AH2 + dioxygen  (intracellular)
   Genes: AM1_0821 or AM1_1527 or AM1_4685

3. Hexadecanoyl-[acyl-carrier protein]:malonyl-CoA C-acyltransferase(decarboxylating, oxoacyl- and enoyl-reducing), EC 1.3.1.9, 2.3.1.86
   H(+) + NADH(2-) + trans-Hexadec-2-enoyl-[acp] ⇌ NAD(+) + palmitoyl-[acyl-carrier protein]  (intracellular)
   Genes: AM1_3154

4. R07762, EC 2.3.1.179, 2.3.1.199, 2.3.1.41
   CO(2) + 3-Oxostearoyl-[acp] + holo-[acyl-carrier protein] ⇌ carboxyacetyl-[acyl-carrier protein] + palmitoyl-[acyl-carrier protein]  (intracellular)
   Genes: AM1_1078 or AM1_5522

5. Hexadecanoyl-[acyl-carrier protein:malonyl-CoA C-acyltransferase(decarboxylating, oxoacyl- and enoyl-reducing and thioester-hydrolysing), EC 1.3.1.10, 2.3.1.85
   H(+) + trans-Hexadec-2-enoyl-[acp] + NADPH ⇌ NADP(+) + palmitoyl-[acyl-carrier protein]  (intracellular)
   Genes: AM1_3154

6. R07763, EC 1.1.1.100
   H(+) + 3-Oxostearoyl-[acp] + NADPH ⇌ 3-Hydroxyoctadecanoyl-[acp] + NADP(+)  (intracellular)
   Genes: AM1_5632 or AM1_6143

7. R07764, EC 4.2.1.134
   H2O + (2E)-Octadecenoyl-[acp] ⇌ 3-Hydroxyoctadecanoyl-[acp]  (intracellular)
   Genes: AM1_0584

8. (3R)-3-Hydroxypalmitoyl-[acyl-carrier-protein]:NADP+ oxidoreductase, EC 1.1.1.100, 2.3.1.85, 2.3.1.86
   H(+) + 3-oxopalmitoyl-[acyl-carrier protein] + NADPH ⇌ (3R)-3-Hydroxypalmitoyl-[acyl-carrier protein] + NADP(+)  (intracellular)
   Genes: AM1_5632 or AM1_6143

9. (3R)-3-Hydroxypalmitoyl-[acyl-carrier-protein] hydro-lyase, EC 2.3.1.85, 2.3.1.86, 4.2.1.59, 4.2.1.61
   H2O + trans-Hexadec-2-enoyl-[acp] ⇌ (3R)-3-Hydroxypalmitoyl-[acyl-carrier protein]  (intracellular)
   Genes: AM1_0584

10. (3R)-3-Hydroxytetradecanoyl-[acyl-carrier-protein]:NADP+ oxidoreductase, EC 1.1.1.100, 2.3.1.85, 2.3.1.86
   H(+) + 3-Oxotetradecanoyl-[acp] + NADPH ⇌ (3R)-3-Hydroxytetradecanoyl-[acyl-carrier protein] + NADP(+)  (intracellular)
   Genes: AM1_5632 or AM1_6143

11. (3R)-3-Hydroxypalmitoyl-[acyl-carrier-protein] hydro-lyase, EC 2.3.1.85, 2.3.1.86, 4.2.1.59, 4.2.1.61
   H2O + trans-Tetradec-2-enoyl-[acp] ⇌ (3R)-3-Hydroxytetradecanoyl-[acyl-carrier protein]  (intracellular)
   Genes: AM1_0584

12. (3R)-3-Hydroxydodecanoyl-[acyl-carrier-protein]:NADP+ oxidoreductase, EC 1.1.1.100, 2.3.1.85, 2.3.1.86
   H(+) + 3-Oxododecanoyl-[acp] + NADPH ⇌ (R)-3-Hydroxydodecanoyl-[acp] + NADP(+)  (intracellular)
   Genes: AM1_5632 or AM1_6143

13. (3R)-3-Hydroxybutanoyl-[acyl-carrier-protein] hydro-lyase, EC 2.3.1.85, 2.3.1.86, 4.2.1.58, 4.2.1.59, 4.2.1.60, 4.2.1.61
   H2O + trans-Dodec-2-enoyl-[acp] ⇌ (R)-3-Hydroxydodecanoyl-[acp]  (intracellular)
   Genes: AM1_0584

14. (3R)-3-Hydroxydecanoyl-[acyl-carrier-protein]:NADP+ oxidoreductase, EC 1.1.1.100, 2.3.1.85, 2.3.1.86
   H(+) + 3-Oxodecanoyl-[acp] + NADPH ⇌ (3R)-3-Hydroxydecanoyl-[acyl-carrier protein] + NADP(+)  (intracellular)
   Genes: AM1_5632 or AM1_6143

15. (3R)-3-Hydroxybutanoyl-[acyl-carrier-protein] hydro-lyase, EC 2.3.1.85, 2.3.1.86, 4.2.1.58, 4.2.1.59, 4.2.1.60, 4.2.1.61
   H2O + trans-Dec-2-enoyl-[acp] ⇌ (3R)-3-Hydroxydecanoyl-[acyl-carrier protein]  (intracellular)
   Genes: AM1_0584

16. (3R)-3-Hydroxyoctanoyl-[acyl-carrier-protein]:NADP+ oxidoreductase, EC 1.1.1.100, 2.3.1.85, 2.3.1.86
   H(+) + 3-Oxooctanoyl-[acp] + NADPH ⇌ (3R)-3-Hydroxyoctanoyl-[acyl-carrier protein] + NADP(+)  (intracellular)
   Genes: AM1_5632 or AM1_6143

17. (3R)-3-Hydroxybutanoyl-[acyl-carrier-protein] hydro-lyase, EC 2.3.1.85, 2.3.1.86, 4.2.1.58, 4.2.1.59, 4.2.1.61
   H2O + trans-Oct-2-enoyl-[acp] ⇌ (3R)-3-Hydroxyoctanoyl-[acyl-carrier protein]  (intracellular)
   Genes: AM1_0584

18. (3R)-3-Hydroxyhexanoyl-[acyl-carrier-protein]:NADP+ oxidoreductase, EC 1.1.1.100, 2.3.1.85, 2.3.1.86
   H(+) + 3-Oxohexanoyl-[acp] + NADPH ⇌ (R)-3-Hydroxyhexanoyl-[acp] + NADP(+)  (intracellular)
   Genes: AM1_5632 or AM1_6143

19. (3R)-3-Hydroxybutanoyl-[acyl-carrier-protein] hydro-lyase, EC 2.3.1.85, 2.3.1.86, 4.2.1.58, 4.2.1.59
   H2O + trans-Hex-2-enoyl-[acp] ⇌ (R)-3-Hydroxyhexanoyl-[acp]  (intracellular)
   Genes: AM1_0584

20. (3R)-3-Hydroxybutanoyl-[acyl-carrier protein]:NADP+ oxidoreductase, EC 1.1.1.100, 2.3.1.85, 2.3.1.86
   H(+) + acetoacetyl-[acyl-carrier protein] + NADPH ⇌ NADP(+) + (3R)-3-Hydroxybutanoyl-[acyl-carrier protein]  (intracellular)
   Genes: AM1_5632 or AM1_6143

21. (3R)-3-Hydroxybutanoyl-[acyl-carrier-protein] hydro-lyase, EC 4.2.1.58, 4.2.1.59
   H2O + But-2-enoyl-[acyl-carrier protein] ⇌ (3R)-3-Hydroxybutanoyl-[acyl-carrier protein]  (intracellular)
   Genes: AM1_0584

22. Tetradecanoyl-[acyl-carrier protein]:malonyl-CoA C-acyltransferase(decarboxylating, oxoacyl- and enoyl-reducing and thioester-hydrolysing), EC 1.3.1.10, 2.3.1.85
   H(+) + trans-Tetradec-2-enoyl-[acp] + NADPH ⇌ NADP(+) + myristoyl-[acyl-carrier protein]  (intracellular)
   Genes: AM1_3154

23. Tetradecanoyl-[acyl-carrier protein]:malonyl-[acyl-carrier-protein] C-acyltransferase (decarboxylating), EC 2.3.1.179, 2.3.1.180, 2.3.1.41, 2.3.1.85, 2.3.1.86
   CO(2) + 3-oxopalmitoyl-[acyl-carrier protein] + holo-[acyl-carrier protein] ⇌ carboxyacetyl-[acyl-carrier protein] + myristoyl-[acyl-carrier protein]  (intracellular)
   Genes: AM1_1078 or AM1_5522

24. Acyl-[acyl-carrier-protein]:malonyl-[acyl-carrier-protein] C-acyltransferase (decarboxylating), EC 2.3.1.179, 2.3.1.180, 2.3.1.41, 2.3.1.85, 2.3.1.86
   acetyl-[acyl-carrier protein] + carboxyacetyl-[acyl-carrier protein] ⇌ acetoacetyl-[acyl-carrier protein] + CO(2) + holo-[acyl-carrier protein]  (intracellular)
   Genes: AM1_0653 or AM1_2844 or AM1_1078 or AM1_5522

25. acetyl-CoA:[acyl-carrier-protein] S-acetyltransferase, EC 2.3.1.179, 2.3.1.180, 2.3.1.38, 2.3.1.41, 2.3.1.85, 2.3.1.86
   CoA + acetyl-[acyl-carrier protein] ⇌ acetyl-CoA(4-) + holo-[acyl-carrier protein]  (intracellular)
   Genes: AM1_0653 or AM1_2844

26. dodecanoyl-[acyl-carrier-protein]:malonyl-[acyl-carrier-protein] C-acyltransferase (decarboxylating), EC 2.3.1.179, 2.3.1.180, 2.3.1.41, 2.3.1.85, 2.3.1.86
   CO(2) + 3-Oxotetradecanoyl-[acp] + holo-[acyl-carrier protein] ⇌ carboxyacetyl-[acyl-carrier protein] + a dodecanoyl-[acp]  (intracellular)
   Genes: AM1_1078 or AM1_5522

27. Dodecanoyl-[acyl-carrier protein]:malonyl-CoA C-acyltransferase(decarboxylating, oxoacyl- and enoyl-reducing), EC 1.3.1.9, 2.3.1.86
   H(+) + NADH(2-) + trans-Dodec-2-enoyl-[acp] ⇌ a dodecanoyl-[acp] + NAD(+)  (intracellular)
   Genes: AM1_3154

28. Dodecanoyl-[acyl-carrier protein]: malonyl-CoA C-acyltransferase(decarboxylating, oxoacyl- and enoyl-reducing and thioester-hydrolysing), EC 1.3.1.10, 2.3.1.85
   H(+) + trans-Dodec-2-enoyl-[acp] + NADPH ⇌ NADP(+) + a dodecanoyl-[acp]  (intracellular)
   Genes: AM1_3154

29. Decanoyl-[acyl-carrier protein]:malonyl-CoA C-acyltransferase(decarboxylating, oxoacyl- and enoyl-reducing and thioester-hydrolysing), EC 1.3.1.10, 2.3.1.85
   H(+) + trans-Dec-2-enoyl-[acp] + NADPH ⇌ decanoyl-[acyl-carrier protein] + NADP(+)  (intracellular)
   Genes: AM1_3154

30. Decanoyl-[acyl-carrier protein]:malonyl-[acyl-carrier-protein] C-acyltransferase (decarboxylating), EC 2.3.1.179, 2.3.1.180, 2.3.1.41, 2.3.1.85, 2.3.1.86
   CO(2) + 3-Oxododecanoyl-[acp] + holo-[acyl-carrier protein] ⇌ decanoyl-[acyl-carrier protein] + carboxyacetyl-[acyl-carrier protein]  (intracellular)
   Genes: AM1_1078 or AM1_5522

31. Decanoyl-[acyl-carrier protein]:malonyl-CoA C-acyltransferase(decarboxylating, oxoacyl- and enoyl-reducing), EC 1.3.1.9, 2.3.1.86
   H(+) + NADH(2-) + trans-Dec-2-enoyl-[acp] ⇌ decanoyl-[acyl-carrier protein] + NAD(+)  (intracellular)
   Genes: AM1_3154

32. Tetradecanoyl-[acyl-carrier protein]:malonyl-CoA C-acyltransferase(decarboxylating, oxoacyl- and enoyl-reducing), EC 1.3.1.9, 2.3.1.86
   H(+) + NADH(2-) + trans-Tetradec-2-enoyl-[acp] ⇌ myristoyl-[acyl-carrier protein] + NAD(+)  (intracellular)
   Genes: AM1_3154

33. Octanoyl-[acyl-carrier protein]:malonyl-CoA C-acyltransferase(decarboxylating, oxoacyl- and enoyl-reducing), EC 1.3.1.9, 2.3.1.86
   H(+) + NADH(2-) + trans-Oct-2-enoyl-[acp] ⇌ NAD(+) + octanoyl-[acyl-carrier protein]  (intracellular)
   Genes: AM1_3154

34. Hexanoyl-[acyl-carrier protein]:malonyl-CoA C-acyltransferase(decarboxylating, oxoacyl- and enoyl-reducing), EC 1.3.1.9, 2.3.1.86
   H(+) + NADH(2-) + trans-Hex-2-enoyl-[acp] ⇌ Hexanoyl-[acp] + NAD(+)  (intracellular)
   Genes: AM1_3154

35. hexanoyl-[acyl-carrier protein]:malonyl-[acyl-carrier-protein] C-acyltransferase (decarboxylating), EC 2.3.1.179, 2.3.1.180, 2.3.1.41, 2.3.1.85, 2.3.1.86
   CO(2) + 3-Oxooctanoyl-[acp] + holo-[acyl-carrier protein] ⇌ carboxyacetyl-[acyl-carrier protein] + Hexanoyl-[acp]  (intracellular)
   Genes: AM1_1078 or AM1_5522

36. Hexanoyl-[acyl-carrier protein]:oxoacyl- and enoyl-reducing and thioester-hydrolysing), EC 1.3.1.10, 2.3.1.85
   H(+) + trans-Hex-2-enoyl-[acp] + NADPH ⇌ Hexanoyl-[acp] + NADP(+)  (intracellular)
   Genes: AM1_3154

37. Octanoyl-[acyl-carrier protein]:malonyl-CoA C-acyltransferase(decarboxylating, oxoacyl- and enoyl-reducing and thioester-hydrolysing), EC 1.3.1.10, 2.3.1.85
   H(+) + trans-Oct-2-enoyl-[acp] + NADPH ⇌ NADP(+) + octanoyl-[acyl-carrier protein]  (intracellular)
   Genes: AM1_3154

38. Butyryl-[acyl-carrier protein]:malonyl-CoA C-acyltransferase(decarboxylating, oxoacyl- and enoyl-reducing and thioester-hydrolysing), EC 1.3.1.10
   H(+) + But-2-enoyl-[acyl-carrier protein] + NADPH ⇌ Butyryl-[acp] + NADP(+)  (intracellular)
   Genes: AM1_3154

39. butyryl-[acyl-carrier protein]:malonyl-[acyl-carrier-protein] C-acyltransferase (decarboxylating), EC 2.3.1.179, 2.3.1.180, 2.3.1.41, 2.3.1.85, 2.3.1.86
   CO(2) + 3-Oxohexanoyl-[acp] + holo-[acyl-carrier protein] ⇌ carboxyacetyl-[acyl-carrier protein] + Butyryl-[acp]  (intracellular)
   Genes: AM1_1078 or AM1_5522

40. Butyryl-[acyl-carrier protein]:malonyl-CoA C-acyltransferase(decarboxylating, oxoacyl- and enoyl-reducing), EC 1.3.1.9, 2.3.1.86
   H(+) + NADH(2-) + But-2-enoyl-[acyl-carrier protein] ⇌ Butyryl-[acp] + NAD(+)  (intracellular)
   Genes: AM1_3154

41. Octanoyl-[acyl-carrier protein]:malonyl-[acyl-carrier-protein] C-acyltransferase (decarboxylating), EC 2.3.1.179, 2.3.1.180, 2.3.1.41, 2.3.1.85, 2.3.1.86
   CO(2) + 3-Oxodecanoyl-[acp] + holo-[acyl-carrier protein] ⇌ carboxyacetyl-[acyl-carrier protein] + octanoyl-[acyl-carrier protein]  (intracellular)
   Genes: AM1_1078 or AM1_5522

42. Malonyl-CoA:[acyl-carrier-protein] S-malonyltransferase, EC 2.3.1.0, 2.3.1.39, 2.3.1.85, 2.3.1.86
   CoA + carboxyacetyl-[acyl-carrier protein] ⇌ malonyl-CoA(5-) + holo-[acyl-carrier protein]  (intracellular)
   Genes: AM1_3514

43. Acetyl-CoA:carbon-dioxide ligase (ADP-forming), EC 6.4.1.2
   H(+) + malonyl-CoA(5-) + ADP + phosphate ⇌ acetyl-CoA(4-) + ATP + bicarbonate  (intracellular)
   Genes: AM1_2122 or AM1_3882 or AM1_3932 or AM1_5633

44. Palmitate:CoA ligase (AMP-forming), EC 6.2.1.12, 6.2.1.3
   diphosphate(3-) + AMP + palmitoyl-CoA ⇌ palmitate + CoA + ATP  (intracellular)
   Genes: AM1_2147 or AM1_5562 or MetaCyc_GCZJ_2137_MONOMER or MetaCyc_GCZJ_5548_MONOMER

Subsystem: Fatty acid biosynthesis